One subsystem of Leuconostoc_mesenteroides_subsp_cremoris_ATCC_19254 (opencobra/cobratoolbox), a genome-scale metabolic model of Leuconostoc mesenteroides: 7 reactions and 6 genes.

1. S-adenosylmethione:2-demthylmenaquinone methyltransferase (menaquinone 8)
   S-Adenosyl-L-methionine + 2-Demethylmenaquinone 8 <-> H+ + S-Adenosyl-L-homocysteine + Menaquinone 8  (cytosol)
   Genes: 586220.3.peg.1118

2. 2-heptaprenyl-1,4-naphthoquinone methyltransferase (EC 2.1.1.163)
   S-Adenosyl-L-methionine + Demethylphylloquinone <-> H+ + S-Adenosyl-L-homocysteine + phylloquinone  (cytosol)
   Genes: 586220.3.peg.1118 or 586220.3.peg.1118

3. isochorismate synthase, EC 5.4.4.2
   chorismate <-> Isochorismate  (cytosol)
   Genes: 586220.3.peg.947 or 586220.3.peg.947

4. 2-succinyl-5-enolpyruvyl-6-hydroxy-3-cyclohexene-1-carboxylic-acid synthase
   H+ + 2-Oxoglutarate + Isochorismate -> CO2 + 2-Succinyl-5-enolpyruvyl-6-hydroxy-3-cyclohexene-1-carboxylate  (cytosol)
   Genes: 586220.3.peg.946

5. O-succinylbenzoate-CoA synthase, EC 4.2.1.113
   2-Succinyl-6-hydroxy-2,4-cyclohexadiene-1-carboxylate -> H2O + o-Succinylbenzoate  (cytosol)
   Genes: 586220.3.peg.944

6. o-succinylbenzoate-CoA ligase, EC 6.2.1.26
   CoA + ATP + o-Succinylbenzoate -> AMP + Diphosphate + O-Succinylbenzoyl-CoA  (cytosol)
   Genes: 586220.3.peg.1117

7. naphthoate synthase, EC 4.1.3.36
   O-Succinylbenzoyl-CoA -> CoA + 1,4-Dihydroxy-2-naphthoate  (cytosol)
   Genes: 586220.3.peg.1575

Genes: 586220.3.peg.1118, 586220.3.peg.947, 586220.3.peg.1575, 586220.3.peg.946, 586220.3.peg.1117, 586220.3.peg.944

Subsystem: Ubiquinone and other terpenoid-quinone biosynthesis